Path2Models BMID000000140694: Carotenoid biosynthesis
Organism: Gemmatimonas aurantiaca (strain T-27 / DSM 14586 / JCM 11422 / NBRC 100505)
8 reactions and 5 genes.
The model assigns no subsystems; reactions are grouped by the KEGG pathway of their KEGG reaction, so a group may be only a fragment of its pathway. Arrows are two-way because the pipeline did not curate directions.

1. Geranylgeranyl-diphosphate:geranylgeranyl-diphosphate geranylgeranyltransferase, EC 2.5.1.32, 2.5.1.99
   2 Geranylgeranyl diphosphate ⇌ diphosphate(3-) + (1R,2R,3R)-prephytoene diphosphate  (intracellular)
   Genes: GAU_2406 or MetaCyc_GI3W_2457_MONOMER

2. prephytoene diphosphate:geranylgeranyl-diphosphate geranylgeranyltransferase, EC 2.5.1.32
   diphosphate(3-) + 15-cis-phytoene ⇌ (1R,2R,3R)-prephytoene diphosphate  (intracellular)
   Genes: GAU_2406 or MetaCyc_GI3W_2457_MONOMER

3. prephytoene diphosphate:geranylgeranyl-diphosphate geranylgeranyltransferase, EC 2.5.1.32, 2.5.1.99
   diphosphate(3-) + all-trans-phytoene ⇌ (1R,2R,3R)-prephytoene diphosphate  (intracellular)
   Genes: GAU_2406

4. farnesyl-diphosphate:farnesyl-diphosphate farnesyltransferase, EC 2.5.1.-, 2.5.1.103, 2.5.1.21, 2.5.1.96
   2 Farnesyl diphosphate ⇌ diphosphate(3-) + presqualene diphosphate  (intracellular)
   Genes: GAU_0461 or MetaCyc_GI3W_463_MONOMER

5. 15-cis-phytoene:acceptor oxidoreductase, EC 1.3.99.-, 1.3.99.28, 1.3.99.29, 1.3.99.30, 1.3.99.31
   15-cis-phytoene + an oxidized electron acceptor ⇌ all-trans-phytofluene + AH2  (intracellular)
   Genes: GAU_2408

6. 15-cis-phytoene:acceptor oxidoreductase, EC 1.3.5.5, 1.3.99.-, 1.3.99.28, 1.3.99.29, 1.3.99.30, 1.3.99.31
   all-trans-zeta-carotene + AH2 ⇌ all-trans-phytofluene + an oxidized electron acceptor  (intracellular)
   Genes: GAU_2408

7. Neurosporene, hydrogen-donor:oxygen oxidoreductase, EC 1.3.5.6, 1.3.99.26, 1.3.99.30, 1.3.99.31
   2 H2O + lycopene + an oxidized electron acceptor ⇌ AH2 + dioxygen + neurosporene  (intracellular)
   Genes: GAU_2408

8. zeta-Carotene, hydrogen-donor:oxygen oxidoreductase, EC 1.3.5.6, 1.3.99.26, 1.3.99.28, 1.3.99.30, 1.3.99.31
   2 H2O + an oxidized electron acceptor + neurosporene ⇌ all-trans-zeta-carotene + AH2 + dioxygen  (intracellular)
   Genes: GAU_2408

Genes: GAU_2406, MetaCyc_GI3W_2457_MONOMER, GAU_2408, GAU_0461, MetaCyc_GI3W_463_MONOMER